One subsystem of AGORA2 Salmonella enterica subsp enterica serovar Enteritidis str 8b 1, a genome-scale metabolic model of Salmonella enterica subsp enterica serovar Enteritidis str 8b 1, version 2.01: 3 reactions and 2 genes.

reaction | equation | compartment | EC | gene rule | PMID
6, 7-Dihydropteridine Reductase | 6,7-dihydrobiopterin + H+ + NADH → NAD+ + 5,6,7,8-tetrahydrobiopterin | cytosol | 1.5.1.34 | SEEE8B1_RS31450 | -
GTP Cyclohydrolase I | GTP + H2O → 7,8-dihydroneopterin 3-triphosphate(4-) + Formate + H+ | cytosol | 3.5.4.16 | 930769.3.4784_1.peg | -
NADPH:6, 7-Dihydropteridine Oxidoreductase Ec:1.5.1.34 | 6,7-dihydrobiopterin + H+ + NADPH → NADP+ + 5,6,7,8-tetrahydrobiopterin | cytosol | - | SEEE8B1_RS31450 | -

Subsystem: Tetrahydrobiopterin metabolism